Valine, leucine and isoleucine biosynthesis - Helicobacter pylori SouthAfrica7
KEGG pathway hes00290
Organism: Helicobacter pylori SouthAfrica7 (Prokaryotes > Bacteria > Campylobacterota > Helicobacter)
Derived from the reference map by orthology, which does not show that the pathway is active here.
Class: Metabolism > Amino acid metabolism

[Valine/isoleucine biosynthesis, pyruvate => valine / 2-oxobutanoate => isoleucine (module M00019, partly present)]
Step 1: Pyruvate => (S)-2-Acetolactate. Reaction R00226. No gene is listed for this step.
Step 2: (S)-2-Acetolactate <=> 3-Hydroxy-3-methyl-2-oxobutanoic acid (R05071, EC 1.1.1.86). Catalysed by ketol-acid reductoisomerase: HPSA_01685.
Step 3: 3-Hydroxy-3-methyl-2-oxobutanoic acid <=> (R)-2,3-Dihydroxy-3-methylbutanoate. (R)-2,3-Dihydroxy-3-methylbutanoate + NADP+ <=> 3-Hydroxy-3-methyl-2-oxobutanoic acid + NADPH + H+ (R04440, EC 1.1.1.86). Catalysed by ketol-acid reductoisomerase: HPSA_01685.
Alternative to steps 2-3: (S)-2-Acetolactate => (R)-2,3-Dihydroxy-3-methylbutanoate. (R)-2,3-Dihydroxy-3-methylbutanoate + NADP+ <=> (S)-2-Acetolactate + NADPH + H+ (R04439, EC 1.1.1.86). Catalysed by ketol-acid reductoisomerase: HPSA_01685.
Step 4: (R)-2,3-Dihydroxy-3-methylbutanoate => 3-Methyl-2-oxobutanoic acid. Reaction R04441. No gene is listed for this step.
Step 5: 3-Methyl-2-oxobutanoic acid => L-Valine. L-Valine + 2-Oxoglutarate <=> 3-Methyl-2-oxobutanoic acid + L-Glutamate (R01214, EC 2.6.1.42). Catalysed by branched-chain amino acid aminotransferase: HPSA_06965.
Step 6: New starting compound: 2-Oxobutanoate => (S)-2-Aceto-2-hydroxybutanoate. Reaction R08648. No gene is listed for this step.
Step 7: (S)-2-Aceto-2-hydroxybutanoate <=> (R)-3-Hydroxy-3-methyl-2-oxopentanoate (R05069, EC 1.1.1.86). Catalysed by ketol-acid reductoisomerase: HPSA_01685.
Step 8: (R)-3-Hydroxy-3-methyl-2-oxopentanoate <=> (R)-2,3-Dihydroxy-3-methylpentanoate. (R)-2,3-Dihydroxy-3-methylpentanoate + NADP+ <=> (R)-3-Hydroxy-3-methyl-2-oxopentanoate + NADPH + H+ (R05068, EC 1.1.1.86). Catalysed by ketol-acid reductoisomerase: HPSA_01685.
Step 9: (R)-2,3-Dihydroxy-3-methylpentanoate => (S)-3-Methyl-2-oxopentanoic acid. Reaction R05070. No gene is listed for this step.
Step 10: (S)-3-Methyl-2-oxopentanoic acid => L-Isoleucine. L-Isoleucine + 2-Oxoglutarate <=> (S)-3-Methyl-2-oxopentanoic acid + L-Glutamate (R02199, EC 2.6.1.42). Catalysed by branched-chain amino acid aminotransferase: HPSA_06965.

[Further reactions]
L-Leucine <=> 4-Methyl-2-oxopentanoate. L-Leucine + 2-Oxoglutarate <=> 4-Methyl-2-oxopentanoate + L-Glutamate (R01090, EC 2.6.1.42). Catalysed by branched-chain amino acid aminotransferase: HPSA_06965.

[Compounds on the reference map, across all species]
Pyruvate; Acetyl-CoA; 2-Oxobutanoate; L-Leucine; 3-Methyl-2-oxobutanoic acid; L-Valine; L-Threonine; 4-Methyl-2-oxopentanoate; L-Isoleucine; (S)-3-Methyl-2-oxopentanoic acid; 2-Methylmaleate; alpha-Isopropylmalate; (R)-2-Methylmalate; 2-Isopropylmaleate; 3-Hydroxy-3-methyl-2-oxobutanoic acid; (2S)-2-Isopropyl-3-oxosuccinate; (R)-2,3-Dihydroxy-3-methylbutanoate; (2R,3S)-3-Isopropylmalate; (S)-2-Aceto-2-hydroxybutanoate; (R)-2,3-Dihydroxy-3-methylpentanoate; (S)-2-Acetolactate; D-erythro-3-Methylmalate; (R)-3-Hydroxy-3-methyl-2-oxopentanoate

[Related pathways]
Glycine, serine and threonine metabolism; Valine, leucine and isoleucine degradation; Pyruvate metabolism
